376_genome (pavan-kumar-s/community_modelling): sucrose degradation II (sucrose synthase)
Organism: an organism or community that the file does not name
13 reactions and 3 genes.

- UTP + Glucose-1-phosphate ⇌ PPi + UDP-glucose in the cytosol. UTP:alpha-D-glucose-1-phosphate uridylyltransferase (EC 2.7.7.64, 2.7.7.9), encoded by NODE_6_347586_348362. MetaNetX MNXR100022.
- ATP + D-Fructose → H+ + ADP + D-fructose-6-phosphate in the cytosol. ATP:D-fructose 6-phosphotransferase (EC 2.7.1.4), no gene assigned. KEGG R00760; MetaNetX MNXR106668.
- D-glucose-6-phosphate ⇌ D-fructose-6-phosphate in the cytosol. D-glucose-6-phosphate aldose-ketose-isomerase (EC 5.3.1.9), encoded by NODE_1_1776689_1775346. KEGG R00771; MetaNetX MNXR106678.
- beta-D-Glucose 6-phosphate ⇌ D-fructose-6-phosphate in the cytosol. beta-D-Glucose 6-phosphate ketol-isomerase (EC 5.3.1.9), encoded by NODE_1_1776689_1775346.
- Glucose-1-phosphate ⇌ D-glucose-6-phosphate in the cytosol. alpha-D-Glucose 1-phosphate 1,6-phosphomutase (EC 5.4.2.2, 2.7.5.1), encoded by NODE_5_429889_431394. KEGG R08639; MetaNetX MNXR102548.
- D-glucose-6-phosphate ⇌ beta-D-Glucose 6-phosphate in the cytosol. alpha-D-Glucose 6-phosphate ketol-isomerase (EC 5.3.1.9), encoded by NODE_1_1776689_1775346.
- Glucose-1-phosphate ⇌ beta-D-Glucose 6-phosphate in the cytosol. alpha-D-glucose 1,6-phosphomutase (EC 5.4.2.2, 2.7.5.1), encoded by NODE_5_429889_431394.
- Ribose 1-phosphate ⇌ ribose-5-phosphate in the cytosol. D-Ribose 1,5-phosphomutase (EC 5.4.2.2, 2.7.5.1), encoded by NODE_5_429889_431394. MetaNetX MNXR106810.
- alpha-D-Hexose 1-phosphate ⇌ alpha-D-Hexose 6-phosphate in the cytosol. alpha-D-Hexose 1-phosphate 1,6-phosphomutase (EC 5.4.2.2, 2.7.5.1), encoded by NODE_5_429889_431394. KEGG R03319; MetaNetX MNXR108091.
- ATP + D-Fructose → H+ + ADP + 6-O-phosphonato-beta-D-fructofuranose in the cytosol. ATP:D-fructose 6-phosphotransferase (EC 2.7.1.4), no gene assigned.
- 6-O-phosphonato-alpha-D-glucopyranose ⇌ 6-O-phosphonato-beta-D-fructofuranose in the cytosol. alpha-D-Glucose 6-phosphate ketol-isomerase (EC 5.3.1.9), encoded by NODE_1_1776689_1775346.
- Ribose 1-phosphate ⇌ alpha-D-Ribose 5-phosphate in the cytosol. D-Ribose 1,5-phosphomutase (EC 5.4.2.2, 2.7.5.1), encoded by NODE_5_429889_431394.
- ATP + FRUCTOSE → H+ + ADP + 6-O-phosphonato-beta-D-fructofuranose in the cytosol. ATP:D-fructose 6-phosphotransferase (EC 2.7.1.4), no gene assigned.